Terpenoid backbone biosynthesis in Streptococcus oralis SK313
Subsystem of AGORA2 Streptococcus oralis SK313, a genome-scale metabolic model of Streptococcus oralis SK313, version 2.01. It holds 9 reactions and 1 gene.

1. 1-deoxy-D-xylulose 5-phosphate synthase (DXPS), EC 4.1.3.37
   Glyceraldehyde 3-phosphate + H+ + Pyruvate => CO2 + 1-deoxy-D-xylulose 5-phosphate  (cytosol)

2. 1-deoxy-D-xylulose reductoisomerase (DXPRIi), EC 1.1.1.267
   1-deoxy-D-xylulose 5-phosphate + H+ + NADPH => 2-C-methyl-D-erythritol 4-phosphate + NADP+  (cytosol)

3. 2-C-methyl-D-erythritol 4-phosphate cytidylyltransferase (MEPCT), EC 2.7.7.60
   2-C-methyl-D-erythritol 4-phosphate + CTP + H+ => 4-(cytidine 5-diphospho)-2-C-methyl-D-erythritol + Diphosphate  (cytosol)
   Genes: Streptococcus_oralis_SK313__.RAST.CDS.892

4. 4-(cytidine 5-diphospho)-2-C-methyl-D-erythritol kinase (CDPMEK), EC 2.7.1.148
   4-(cytidine 5-diphospho)-2-C-methyl-D-erythritol + ATP => 2-phospho-4-(cytidine 5-diphospho)-2-C-methyl-D-erythritol + ADP + H+  (cytosol)

5. 2-C-methyl-D-erythritol 2,4-cyclodiphosphate synthase (MECDPS), EC 4.6.1.12
   2-phospho-4-(cytidine 5-diphospho)-2-C-methyl-D-erythritol => 2-C-methyl-D-erythritol 2,4-cyclodiphosphate + CMP  (cytosol)

6. 2C-methyl-D-erythritol 2,4 cyclodiphosphate dehydratase (MECDPDH2), EC 1.17.7.1
   2-C-methyl-D-erythritol 2,4-cyclodiphosphate + NADH => 1-hydroxy-2-methyl-2-(E)-butenyl 4-diphosphate + H2O + NAD+  (cytosol)

7. 1-hydroxy-2-methyl-2-(E)-butenyl 4-diphosphate reductase (dmpp) (DMPPS), EC 1.17.1.2
   1-hydroxy-2-methyl-2-(E)-butenyl 4-diphosphate + H+ + NADH => Dimethylallyl diphosphate + H2O + NAD+  (cytosol)

8. prenyl transferase (PREN), EC 2.5.1.30
   Farnesyl diphosphate + 4 Isopentenyl diphosphate => all-trans-Heptaprenyl diphosphate + 4 Diphosphate  (cytosol)

9. all-trans-Heptaprenyltransferase (HETT), EC 2.5.1.90
   all-trans-Heptaprenyl diphosphate + Isopentenyl diphosphate => all-trans-Octaprenyl diphosphate + Diphosphate  (cytosol)